AGORA2 Campylobacter coli 2553: Valine, leucine, and isoleucine metabolism
Organism: Campylobacter coli 2553
23 reactions and 15 genes.

1. dihydroxy-acid dehydratase (2,3-dihydroxy-3-methylbutanoate), EC 4.2.1.9
   (R)-2,3-Dihydroxy-3-methylbutanoate -> 3-methyl-2-oxobutanoate + H2O  (cytosol)
   Genes: 887316.3.1427.peg

2. 3-methyl-2-oxobutanoate synthase, EC 2.3.3.13, 4.1.3.12
   3-Carboxy-3-hydroxy-4-methylpentanoate + CoA + H+ <-> 3-methyl-2-oxobutanoate + Acetyl-CoA + H2O  (cytosol)
   Genes: 887316.3.295.peg

3. Valine Transaminase, EC 2.6.1.42, 2.6.1.6
   2-Oxoglutarate + L-valine <-> 3-methyl-2-oxobutanoate + L-glutamate  (cytosol)
   Genes: 887316.3.1076_18.peg

4. Isoleucine Transaminase, EC 2.6.1.42
   2-Oxoglutarate + L-isoleucine <-> 3-methyl-2-oxopentanoate + L-glutamate  (cytosol)
   Genes: 887316.3.1076_18.peg

5. 2-oxoisovalerate dehydrogenase (acylating; 3-methyl-2-oxopentanoate), EC 1.2.1.25
   3-methyl-2-oxopentanoate + CoA + NAD+ -> 2-methylbutanoyl-CoA(4-) + CO2 + NADH  (cytosol)

6. Leucine Transaminase, EC 2.6.1.42, 2.6.1.6, 2.6.1.67
   2-Oxoglutarate + L-leucine <-> 4-methyl-2-oxopentanoate + L-glutamate  (cytosol)
   Genes: 887316.3.1076_18.peg

7. 2-oxoisovalerate dehydrogenase (acylating; 4-methyl-2-oxopentaoate), EC 1.2.1.25
   4-methyl-2-oxopentanoate + CoA + NAD+ <-> CO2 + Isovaleryl-CoA + NADH  (cytosol)

8. (2R,3S)-3-methylmalate:NAD+ oxidoreductase
   D-erythro-3-Methylmalate + NAD+ -> 2-Oxobutanoate + CO2 + NADH  (cytosol)
   Genes: 887316.3.296.peg

9. (S)-2-Aceto-2-hydroxybutanoate pyruvate-lyase (carboxylating), EC 2.2.1.6
   2-Oxobutanoate + Hydroxy ethyl Thiamin diphosphate <-> (S)-2-Aceto-2-hydroxybutanoate + Thiamine diphosphate  (cytosol)
   Genes: 887316.3.368_6.peg or 887316.3.369_7.peg

10. (S)-2-Aceto-2-hydroxybutanoate isomerase, EC 1.1.1.86, 5.4.99.3
   (S)-2-Aceto-2-hydroxybutanoate <-> (R)-3-Hydroxy-3-methyl-2-oxopentanoate  (cytosol)
   Genes: (ilvC or CCO106_RS07375) or (ilvC or CCO106_RS07375)

11. (R)-2,3-Dihydroxy-3-methylpentanoate:NADP+ oxidoreductase, EC 1.1.1.86
   (R)-2,3-Dihydroxy-3-methylpentanoate + NADP+ <-> (R)-3-Hydroxy-3-methyl-2-oxopentanoate + H+ + NADPH  (cytosol)
   Genes: (CCO106_RS07375 or ilvC) or (ilvC or CCO106_RS07375)

12. ketol-acid reductoisomerase (2-Acetolactate), EC 1.1.1.86
   (S)-2-Aceto-2-hydroxybutanoate + H+ + NADPH <-> (R)-2,3-Dihydroxy-3-methylpentanoate + NADP+  (cytosol)
   Genes: 887316.3.436.peg

13. Dihydroxy-acid dehydratase (2,3-dihydroxy-3-methylpentanoate), EC 4.2.1.9
   (R)-2,3-Dihydroxy-3-methylpentanoate -> 3-methyl-2-oxopentanoate + H2O  (cytosol)
   Genes: 887316.3.1427.peg

14. pyruvatethiamin diphosphate acetaldehydetransferase, EC 2.2.1.6
   H+ + Pyruvate + Thiamine diphosphate -> CO2 + Hydroxy ethyl Thiamin diphosphate  (cytosol)
   Genes: ((CCO106_RS07685 or WP_002782017.1) and CCO106_RS07690) or FOC43_RS01170

15. 2-Acetolactate pyruvate-lyase (carboxylating), EC 2.2.1.6
   (S)-2-Acetolactate + Thiamine diphosphate <-> Hydroxy ethyl Thiamin diphosphate + Pyruvate  (cytosol)
   Genes: 887316.3.368_6.peg or 887316.3.369_7.peg

16. acetolactate synthase, EC 2.2.1.6
   H+ + 2 Pyruvate -> (S)-2-Acetolactate + CO2  (cytosol)
   Genes: FOC43_RS01170

17. (S)-2-Acetolactate isomerase, EC 5.4.99.3, 1.1.1.86
   (S)-2-Acetolactate <-> 2-Oxo-3-hydroxyisovalerate  (cytosol)
   Genes: 887316.3.436.peg

18. ketol-acid reductoisomerase (2,3-dihydroxy-3-methylbutanoate), EC 1.1.1.86
   (R)-2,3-Dihydroxy-3-methylbutanoate + NADP+ <-> 2-Oxo-3-hydroxyisovalerate + H+ + NADPH  (cytosol)
   Genes: 887316.3.436.peg

19. ketol-acid reductoisomerase (2,3-dihydroxy-3-methylbutanoate), EC 1.1.1.86
   (R)-2,3-Dihydroxy-3-methylbutanoate + NADP+ <-> (S)-2-Acetolactate + H+ + NADPH  (cytosol)
   Genes: 887316.3.436.peg

20. 3-isopropylmalate dehydrogenase (EC 1.1.1.85)
   3-Carboxy-2-hydroxy-4-methylpentanoate + NAD+ <-> 3-Carboxy-4-methyl-2-oxopentanoate + H+ + NADH  (cytosol)
   Genes: 887316.3.296.peg

21. 2-Oxo-4-methyl-3-carboxypentanoate decarboxylation, EC 1.1.1.85
   3-Carboxy-4-methyl-2-oxopentanoate + H+ -> 4-methyl-2-oxopentanoate + CO2  (cytosol)

22. 3-isopropylmalate dehydratase, EC 4.2.1.33
   3-Carboxy-2-hydroxy-4-methylpentanoate <-> 2-Isopropylmaleate + H2O  (cytosol)
   Genes: 887316.3.297_15.peg or 887316.3.298_16.peg

23. 2-isopropylmalate hydratase, EC 4.2.1.33
   2-Isopropylmaleate + H2O <-> 3-Carboxy-3-hydroxy-4-methylpentanoate  (cytosol)
   Genes: 887316.3.297_15.peg or 887316.3.298_16.peg

Genes: CCO106_RS07375, ilvC, 887316.3.295.peg, 887316.3.368_6.peg, 887316.3.369_7.peg, FOC43_RS01170, CCO106_RS07685, WP_002782017.1, CCO106_RS07690, 887316.3.436.peg, 887316.3.1427.peg, 887316.3.1076_18.peg, 887316.3.296.peg, 887316.3.297_15.peg, 887316.3.298_16.peg